NAD metabolism in Cutibacterium acnes TypeIA2 P acn33
Subsystem of AGORA2 Cutibacterium acnes TypeIA2 P acn33, a genome-scale metabolic model of Cutibacterium acnes TypeIA2 P acn33, version 2.01. It holds 17 reactions and 24 genes.

reaction | equation | compartment | EC | gene rule | PMID
NAD Kinase | ATP + NAD+ -> ADP + H+ + NADP+ | cytosol | 2.7.1.23 | WP_002524878.1 or TIA2EST2_RS06920 | -
NAD kinase (dTTP) | dTTP + NAD+ -> dTDP + H+ + NADP+ | cytosol | 2.7.1.23 | TIA2EST2_RS06920 or WP_002524878.1 | -
NADP phosphatase | H2O + NADP+ -> NAD+ + phosphate | cytosol | 3.1.3.-, 3.1.3.1, 3.1.3.2 | WP_032500099.1 | -
nicotinamide-nucleotide adenylyltransferase | ATP + H+ + NMN -> NAD+ + Diphosphate | cytosol | 2.7.7.1, 2.7.7.18 | (TIA2EST2_RS08355 or WP_002524863.1) or TIA2EST2_RS04155 | -
NMN phosphatase | ADP + H+ + NMN -> ATP + N-Ribosylnicotinamide | cytosol | 3.1.3.2 | TIA2EST2_RS07375 | -
Purine-Nucleoside Phosphorylase | phosphate + N-Ribosylnicotinamide <-> H+ + Nicotinamide + alpha-D-Ribose 1-phosphate | cytosol | 2.4.2.-, 2.4.2.1 | TIA2EST2_RS08480 or WP_002519602.1 | -
nicotinamidase | H2O + Nicotinamide -> Nicotinate + Ammonium | cytosol | 3.5.1.19 | WP_002515543.1 or TIA2EST2_RS04870 | -
NAPRTase | H+ + Nicotinate + 5-Phospho-alpha-D-ribose 1-diphosphate -> Nicotinate D-ribonucleotide + Diphosphate | cytosol | 2.4.2.11 | WP_002517652.1 or TIA2EST2_RS08280 | -
Nicotinate-Nucleotide Adenylyltransferase | ATP + H+ + Nicotinate D-ribonucleotide -> Deamino-NAD+ + Diphosphate | cytosol | 2.7.7.1, 2.7.7.18 | 1114966.3.863_4.peg | -
NAD synthase (nh3) | ATP + Deamino-NAD+ + Ammonium -> AMP + H+ + NAD+ + Diphosphate | cytosol | 6.3.1.5, 6.3.5.1 | 1114966.3.2307.peg | -
NAD Synthase (Glutamine-Hydrolysing) | ATP + Deamino-NAD+ + L-glutamine + H2O -> AMP + L-glutamate + H+ + NAD+ + Diphosphate | cytosol | 6.3.5.1 | TIA2EST2_RS11190 | -
Nicotinate-nucleotide dimethylbenzimidazole phosphoribosyltransferase | 5,6-Dimethylbenzimidazole + Nicotinate D-ribonucleotide -> N1-(5-Phospho-alpha-D-ribosyl)-5,6-dimethylbenzimidazole + H+ + Nicotinate | cytosol | 2.4.2.21 | WP_002524712.1 or TIA2EST2_RS04670 or TIA2EST2_RS02140 | -
nucleotide phosphatase | H+ + Nicotinate + alpha-D-Ribose 1-phosphate <-> Nicotinate D-ribonucleoside + phosphate | cytosol | 2.4.2.1 | TIA2EST2_RS08480 or WP_002519602.1 | -
Nicotinate D-Ribonucleotide Phosphohydrolase | H2O + Nicotinate D-ribonucleotide -> Nicotinate D-ribonucleoside + phosphate | cytosol | 3.1.3.-, 3.1.3.5 | TIA2EST2_RS10265 or TIA2EST2_RS10270 | -
Nicotinamide-D-Ribonucleotide Amidohydrolase | H2O + NMN <-> Ammonium + Nicotinate D-ribonucleotide | cytosol | 3.5.1.42 | WP_002517003.1 | -
NAD(P) transhydrogenase (B-specific) | NAD+ + NADPH <-> NADH + NADP+ | cytosol | 1.6.1.1 | TIA2EST2_RS03125 or TIA2EST2_RS03130 | -
NAD(P) transhydrogenase | 2 H+ [extracellular space] + NADH [cytosol] + NADP+ [cytosol] -> 2 H+ [cytosol] + NAD+ [cytosol] + NADPH [cytosol] | several | 1.6.1.1 | TIA2EST2_RS03130 and TIA2EST2_RS03125 | -

Genes: WP_002524878.1, TIA2EST2_RS06920, WP_032500099.1, 1114966.3.2307.peg, TIA2EST2_RS11190, WP_002517652.1, TIA2EST2_RS08280, TIA2EST2_RS08355, WP_002524863.1, TIA2EST2_RS04155, TIA2EST2_RS07375, WP_002515543.1, TIA2EST2_RS04870, 1114966.3.863_4.peg, WP_002524712.1, TIA2EST2_RS04670, TIA2EST2_RS02140, TIA2EST2_RS08480, WP_002519602.1, TIA2EST2_RS10265, TIA2EST2_RS10270, TIA2EST2_RS03125, TIA2EST2_RS03130, WP_002517003.1